Glycolysis/gluconeogenesis in Mycobacterium abscessus subsp bolletii 50594
Subsystem of AGORA2 Mycobacterium abscessus subsp bolletii 50594, a genome-scale metabolic model of Mycobacterium abscessus subsp bolletii 50594, version 2.01. It holds 22 reactions and 36 genes.
Reactions are grouped by the subsystem they have in other AGORA2 strains.

1. alcohol dehydrogenase (ethanol) (ALCD2x), EC 1.1.1.1, 1.1.1.71
   Ethanol + NAD+ <=> Acetaldehyde + H+ + NADH  (cytoplasm)
   Genes: MASS_RS17015 or MASS_RS05100 or MASS_RS12845 or MASS_RS24125 or MASS_RS23260

2. Aldehyde Dehydrogenase (Acetaldehyde, NAD) (ALDD2x), EC 1.2.1.3, 1.2.1.5
   Acetaldehyde + H2O + NAD+ => Acetate + 2 H+ + NADH  (cytoplasm)
   Genes: MASS_RS14565 or MASS_RS23195 or MASS_RS04460 or MASS_RS06420 or MASS_RS24365 or MASS_RS23485 or MASS_RS22885 or MASS_RS20965 or MASS_RS05045 or MASS_RS13990

3. Acetyl Coenzyme A Synthetase (ACS), EC 6.2.1.1
   Acetate + ATP + CoA => Acetyl-CoA + AMP + Diphosphate  (cytoplasm)
   Genes: MASS_RS02430

4. Enolase (ENO), EC 4.2.1.11
   D-Glycerate 2-phosphate <=> H2O + Phosphoenolpyruvate  (cytoplasm)
   Genes: 1303024.3.1232_3.peg or 1303024.3.334_3.peg

5. Pyruvate Kinase (PYK), EC 2.7.1.40
   ADP + H+ + Phosphoenolpyruvate => ATP + Pyruvate  (cytoplasm)
   Genes: 1303024.3.2672_36.peg

6. glucose-1-phosphate adenylyltransferase (GLGC), EC 2.7.7.27
   ATP + D-Glucose 1-phosphate + H+ => ADP alpha-D-glucoside(2-) + Diphosphate  (cytoplasm)
   Genes: MASS_RS07075 and unknown gene

7. pyruvate dehydrogenase (dihydrolipoamide dehydrogenase) (PDHc), EC 1.8.1.4
   dihydrolipoamide + NAD+ => H+ + lipoamide + NADH  (cytoplasm)
   Genes: MASS_RS20925 or MASS_RS18655

8. Phosphoenolpyruvate Carboxykinase (GTP) (PEPCK), EC 4.1.1.32
   GTP + Oxaloacetate => CO2 + GDP + Phosphoenolpyruvate  (cytoplasm)
   Genes: 1303024.3.4627_21.peg

9. Phosphofructokinase (PFK_2), EC 2.7.1.11
   ATP + D-Tagatose 6-phosphate => ADP + H+ + D-Tagatose 1,6-biphosphate  (cytoplasm)
   Genes: MASS_RS16690

10. Phosphoglycerate Mutase (PGM), EC 5.4.2.1, 5.4.2.11, 5.4.2.12
   D-Glycerate 2-phosphate <=> 3-Phospho-D-glycerate  (cytoplasm)
   Genes: 1303024.3.2104_33.peg or 1303024.3.4148_33.peg

11. Phosphoglycerate Kinase (PGK), EC 2.7.2.3
   3-Phospho-D-glycerate + ATP <=> 3-Phospho-D-glyceroyl phosphate + ADP  (cytoplasm)
   Genes: 1303024.3.2794_30.peg

12. Acylphosphatase (ACYP), EC 3.6.1.7
   3-Phospho-D-glyceroyl phosphate + H2O => 3-Phospho-D-glycerate + H+ + phosphate  (cytoplasm)
   Genes: MASS_RS27130

13. Glyceraldehyde-3-Phosphate Dehydrogenase (GAPD), EC 1.2.1.12, 1.2.1.59
   Glyceraldehyde 3-phosphate + NAD+ + phosphate <=> 3-Phospho-D-glyceroyl phosphate + H+ + NADH  (cytoplasm)
   Genes: 1303024.3.2795_11.peg

14. Phosphoglucomutase (PGMT), EC 5.4.2.2, 5.4.2.5, 5.4.2.8
   D-Glucose 1-phosphate <=> D-Glucose 6-phosphate  (cytoplasm)
   Genes: MASS_RS17725

15. alpha-D-Glucose 6-phosphate ketol-isomerase (G6PI), EC 5.3.1.9
   D-Glucose 6-phosphate <=> beta-D-glucose 6-phosphate  (cytoplasm)
   Genes: MASS_RS05475

16. beta-D-Glucose 6-phosphate ketol-isomerase (G6PI3), EC 5.3.1.9
   beta-D-glucose 6-phosphate <=> D-Fructose 6-phosphate  (cytoplasm)
   Genes: MASS_RS05475

17. Phosphofructokinase (PFK), EC 2.7.1.11
   ATP + D-Fructose 6-phosphate => ADP + D-Fructose 1,6-bisphosphate + H+  (cytoplasm)
   Genes: 1303024.3.3350_22.peg

18. Fructose-Bisphosphate Aldolase (FBA), EC 4.1.2.13
   D-Fructose 1,6-bisphosphate <=> Dihydroxyacetone phosphate + Glyceraldehyde 3-phosphate  (cytoplasm)
   Genes: 1303024.3.4386_5.peg

19. Triose-Phosphate Isomerase (TPI), EC 5.3.1.1
   Dihydroxyacetone phosphate <=> Glyceraldehyde 3-phosphate  (cytoplasm)
   Genes: 1303024.3.2793_45.peg

20. Fructose-Bisphosphatase (FBP), EC 3.1.3.11
   D-Fructose 1,6-bisphosphate + H2O => D-Fructose 6-phosphate + phosphate  (cytoplasm)
   Genes: 1303024.3.1319_10.peg

21. Glucose-6-Phosphate Isomerase (PGI), EC 5.3.1.9
   D-Glucose 6-phosphate <=> D-Fructose 6-phosphate  (cytoplasm)
   Genes: 1303024.3.1102_27.peg

22. D-Glyceraldehyde:NAD+ Oxidoreductase Ec:1.2.1.3 (r0392)
   D-Glyceraldehyde + H2O + NAD+ <=> D-glycerate + 2 H+ + NADH  (cytoplasm)
   Genes: MASS_RS04460 or MASS_RS14565 or MASS_RS23195 or MASS_RS22885 or MASS_RS20965 or MASS_RS05045 or MASS_RS13990 or MASS_RS06420 or MASS_RS24365 or MASS_RS23485

Genes: MASS_RS02430, MASS_RS27130, MASS_RS17015, MASS_RS05100, MASS_RS12845, MASS_RS24125, MASS_RS23260, MASS_RS14565, MASS_RS23195, MASS_RS04460, MASS_RS06420, MASS_RS24365, MASS_RS23485, MASS_RS22885, MASS_RS20965, MASS_RS05045, MASS_RS13990, 1303024.3.1232_3.peg, 1303024.3.334_3.peg, 1303024.3.4386_5.peg, 1303024.3.1319_10.peg, MASS_RS05475, 1303024.3.2795_11.peg, MASS_RS07075, MASS_RS20925, MASS_RS18655, 1303024.3.4627_21.peg, 1303024.3.3350_22.peg, MASS_RS16690, 1303024.3.1102_27.peg, 1303024.3.2794_30.peg, 1303024.3.2104_33.peg, 1303024.3.4148_33.peg, MASS_RS17725, 1303024.3.2672_36.peg, 1303024.3.2793_45.peg